Path2Models BMID000000140565: Biosynthesis of unsaturated fatty acids
Organism: Yersinia enterocolitica subsp. palearctica serotype O:9 / biotype 3 (strain 105.5R(r))
9 reactions and 16 genes.
The model assigns no subsystems; reactions are grouped by the KEGG pathway of their KEGG reaction, so a group may be only a fragment of its pathway. Arrows are two-way because the pipeline did not curate directions.

- H2O + (2E)-Octadecenoyl-[acp] ⇌ 3-Hydroxyoctadecanoyl-[acp] in the intracellular. R07764 (EC 4.2.1.134), encoded by YE105_C0981.
- H(+) + 3-Oxostearoyl-[acp] + NADPH ⇌ 3-Hydroxyoctadecanoyl-[acp] + NADP(+) in the intracellular. R07763 (EC 1.1.1.100), encoded by YE105_C0712 or YE105_C2113 or YE105_C2484.
- H(+) + 3-oxooctadecanoyl-CoA(4-) + NADPH ⇌ 3-hydroxyoctadecanoyl-CoA(4-) + NADP(+) in the intracellular. R07759 (EC 1.1.1.-, 1.1.1.211, 1.1.1.330), encoded by YE105_C0712 or YE105_C2113 or YE105_C2484.
- CO(2) + 3-Oxostearoyl-[acp] + holo-[acyl-carrier protein] ⇌ carboxyacetyl-[acyl-carrier protein] + palmitoyl-[acyl-carrier protein] in the intracellular. R07762 (EC 2.3.1.179, 2.3.1.199, 2.3.1.41), encoded by YE105_C0715 or YE105_C2482 or YE105_C2551 or YE105_C3166 or YE105_C2819.
- H2O + (2E,6Z,9Z,12Z,15Z,18Z)-Tetracosahexa-2,6,9,12,15,18-enoyl-CoA ⇌ (6Z,9Z,12Z,15Z,18Z)-3-Hydroxytetracosapenta-6,9,12,15,18-enoyl-CoA in the intracellular. R07951 (EC 4.2.1.-), encoded by YE105_C0269 or YE105_C2829.
- H2O + palmitoyl-CoA ⇌ H(+) + palmitate + CoA in the intracellular. Palmitoyl-CoA hydrolase (EC 3.1.2.2, 3.1.2.22), encoded by YE105_C2267 or YE105_C1143 or YE105_C1196 or YE105_C0776 or YE105_C1916.
- H2O + stearoyl-CoA(4-) ⇌ H(+) + CoA + stearate in the intracellular. Stearoyl-CoA hydrolase (EC 3.1.2.2, 3.1.2.20), encoded by YE105_C1143 or YE105_C1196.
- H2O + oleoyl-CoA(4-) ⇌ H(+) + CoA + oleate in the intracellular. Oleoyl-CoA hydrolase (EC 3.1.2.-, 3.1.2.2, 3.1.2.20), encoded by YE105_C1143 or YE105_C1196.
- H2O + (2E,6Z,9Z,12Z,15Z,18Z,21Z)-Tetracosahepta-2,6,9,12,15,18,21-enoyl- CoA ⇌ (6Z,9Z,12Z,15Z,18Z,21Z)-3-Hydroxytetracosahexa-6,9,12,15,18,21- enoyl-CoA in the intracellular. R07935 (EC 4.2.1.-, 4.2.1.74), encoded by YE105_C0269 or YE105_C2829.